Lysine degradation - Arthrobacter sp. 7749
KEGG pathway artq00310
Organism: Arthrobacter sp. 7749 (Prokaryotes > Bacteria > Actinomycetota > Arthrobacter)
Projected from a reference pathway through KEGG orthologs, so not all of it need apply to this organism.
Class: Metabolism > Amino acid metabolism

Reactions:
  L-Lysine => 5-Aminopentanamide. L-Lysine + Oxygen <=> 5-Aminopentanamide + CO2 + H2O (R00449, EC 1.13.12.2). Catalysed by lysine 2-monooxygenase: CGQ24_04465.
  5-Aminopentanoate <=> 5-Oxopentanoate. 5-Aminopentanoate + 2-Oxoglutarate <=> 5-Oxopentanoate + L-Glutamate (R02274, EC 2.6.1.48). Catalysed by 4-aminobutyrate aminotransferase / (S)-3-amino-2-methylpropionate transaminase / 5-aminovalerate transaminase: gabT (CGQ24_06205), CGQ24_16320.
  5-Oxopentanoate <=> Glutarate. 5-Oxopentanoate + NAD+ + H2O <=> Glutarate + NADH + H+ (R02401, EC 1.2.1.20). Catalysed by succinate-semialdehyde dehydrogenase / glutarate-semialdehyde dehydrogenase: CGQ24_04650, CGQ24_10975, CGQ24_15220.
  Glutaryl-CoA => Crotonoyl-CoA. Glutaryl-CoA + Electron-transferring flavoprotein <=> Crotonoyl-CoA + Reduced electron-transferring flavoprotein + CO2 (R02488, EC 1.3.8.6). Catalysed by glutaryl-CoA dehydrogenase: CGQ24_01495, CGQ24_04705, CGQ24_10180, CGQ24_10220, CGQ24_16315, CGQ24_18240.
  Acetoacetyl-CoA => Acetyl-CoA. 2 Acetyl-CoA <=> CoA + Acetoacetyl-CoA (R00238, EC 2.3.1.9). Catalysed by acetyl-CoA C-acetyltransferase: CGQ24_01675, CGQ24_04660, CGQ24_10370, CGQ24_10865.
  Enzyme N6-(dihydrolipoyl)lysine => Enzyme N6-(lipoyl)lysine. Enzyme N6-(dihydrolipoyl)lysine + NAD+ <=> Enzyme N6-(lipoyl)lysine + NADH + H+ (R07618, EC 1.8.1.4). Catalysed by dihydrolipoyl dehydrogenase: lpdA (CGQ24_07955).
  4-Trimethylammoniobutanal => 4-Trimethylammoniobutanoate. 4-Trimethylammoniobutanal + NAD+ + H2O <=> 4-Trimethylammoniobutanoate + NADH + H+ (R03283, EC 1.2.1.3). Catalysed by aldehyde dehydrogenase (NAD+): CGQ24_00185, CGQ24_02300, CGQ24_09900.
